aromatic biogenic amine degradation (bacteria) in an organism or community that the file does not name
Subsystem of CAG-269_sp904384245 (ParkinsonLab/Chicken_microbiome), a genome-scale metabolic model of an organism or community that the file does not name. It holds 24 reactions and 3 genes.

1. 2,5-dioxopentanoate:NADP+ 5-oxidoreductase, EC 1.2.1.3, 1.1.1.70
   H2O + NADP + 2,5-Dioxopentanoate ⇌ 2 H+ + NADPH + 2-Oxoglutarate  (cytosol)
   Genes: k141_343_4_1167 or k141_367_6241_3635
   KEGG R00264; MetaNetX MNXR106443

2. Acetaldehyde:NAD+ oxidoreductase, EC 1.2.1.3, 1.1.1.70
   H2O + NAD + Acetaldehyde → 2 H+ + NADH + Acetate  (cytosol)
   Genes: k141_343_1_1158 or k141_367_6241_3635
   KEGG R00710; MetaNetX MNXR95749

3. 3-aminopropanal:NAD+ oxidoreductase, EC 1.2.1.3, 1.1.1.70
   2 H+ + NADH + beta-Alanine ⇌ H2O + NAD + 3-Aminopropanal  (cytosol)
   Genes: k141_343_1_1158 or k141_367_6241_3635
   KEGG R00904; MetaNetX MNXR95748

4. D-Glyceraldehyde:NAD+ oxidoreductase, EC 1.2.1.3, 1.1.1.70
   H2O + NAD + D-Glyceraldehyde → 2 H+ + NADH + Glycerate  (cytosol)
   Genes: k141_343_4_1167 or k141_367_6241_3635
   KEGG R01752; MetaNetX MNXR100310

5. 4-Aminobutyraldehyde:NAD+ oxidoreductase, EC 1.2.1.3, 1.1.1.70
   H2O + NADP + 4-Aminobutanal → 2 H+ + NADPH + GABA  (cytosol)
   Genes: k141_343_4_1167 or k141_367_6241_3635
   KEGG R01986; MetaNetX MNXR94991

6. 4-aminobutanal:NAD+ 1-oxidoreductase, EC 1.2.1.3, 1.1.1.70
   H2O + NAD + 4-Aminobutanal → 2 H+ + NADH + GABA  (cytosol)
   Genes: k141_343_4_1167 or k141_367_6241_3635
   KEGG R02549; MetaNetX MNXR95191

7. Indole-3-acetaldehyde:NAD+ oxidoreductase, EC 1.2.1.3, 1.1.1.70
   H2O + NAD + Indoleacetaldehyde ⇌ 2 H+ + NADH + Indoleacetate  (cytosol)
   Genes: k141_343_4_1167 or k141_367_6241_3635
   KEGG R02678; MetaNetX MNXR95744

8. 4-Hydroxyphenylacetaldehyde:NAD+ oxidoreductase, EC 1.2.1.5
   H2O + NAD + 4-Hydroxyphenylacetaldehyde ⇌ 2 H+ + NADH + 4-Hydroxyphenylacetate  (cytosol)
   Genes: k141_343_1_1158
   MetaNetX MNXR95004

9. 2-Propyn-1-al:NAD+ oxidoreductase, EC 1.2.1.3, 1.1.1.70
   H2O + NAD + 2-Propyn-1-al ⇌ 2 H+ + NADH + Propynoate  (cytosol)
   Genes: k141_343_4_1167 or k141_367_6241_3635
   KEGG R02940; MetaNetX MNXR107839

10. D-Glucuronolactone:NAD+ oxidoreductase, EC 1.2.1.3, 1.1.1.70
   2 H2O + NAD + Glucurone → 3 H+ + NADH + D-Glucarate  (cytosol)
   Genes: k141_343_4_1167 or k141_367_6241_3635
   KEGG R02957; MetaNetX MNXR95753

11. 4-Trimethylammoniobutanal:NAD+ 1-oxidoreductase, EC 1.2.1.3, 1.1.1.70
   H2O + NAD + 4-Trimethylammoniobutanal ⇌ 2 H+ + NADH + gamma-butyrobetaine  (cytosol)
   Genes: k141_343_4_1167 or k141_367_6241_3635
   KEGG R03283; MetaNetX MNXR108074

12. 3,4-Dihydroxyphenylacetaldehyde:NAD+ oxidoreductase, EC 1.2.1.3, 1.1.1.70
   H2O + NAD + Protocatechuatealdehyde ⇌ 2 H+ + NADH + Homoprotocatechuate  (cytosol)
   Genes: k141_343_1_1158 or k141_367_6241_3635
   KEGG R03300; MetaNetX MNXR94831

13. (S)-Methylmalonate semialdehyde:NAD+ oxidoreductase, EC 1.2.1.3, 1.1.1.70
   H2O + NAD + 3-Oxo-2-methylpropanoate ⇌ 2 H+ + NADH + Methylmalonate  (cytosol)
   Genes: k141_343_4_1167 or k141_367_6241_3635

14. Imidazole acetaldehyde:NAD+ oxidoreductase, EC 1.2.1.3, 1.1.1.70
   H2O + NAD + Imidazole acetaldehyde ⇌ 2 H+ + NADH + 4-Imidazoleacetate  (cytosol)
   Genes: k141_343_4_1167 or k141_367_6241_3635
   KEGG R04065; MetaNetX MNXR95745

15. 3alpha,7alpha-Dihydroxy-5beta-cholestan-26-al:NAD+ oxidoreductase, EC 1.2.1.3, 1.1.1.70
   H2O + NAD + 3alpha,7alpha-Dihydroxy-5beta-cholestan-26-al ⇌ 2 H+ + NADH + 3alpha,7alpha-Dihydroxy-5beta-cholestanate  (cytosol)
   Genes: k141_343_4_1167 or k141_367_6241_3635
   KEGG R04506; MetaNetX MNXR108934

16. 3,4-Dihydroxymandelaldehyde:NAD+ oxidoreductase, EC 1.2.1.3, 1.1.1.70
   H2O + NAD + 3,4-Dihydroxymandelaldehyde ⇌ 2 H+ + NADH + Dihydroxymandelic acid  (cytosol)
   Genes: k141_343_1_1158 or k141_367_6241_3635
   KEGG R04882; MetaNetX MNXR109188

17. 3-Methoxy-4-hydroxyphenylglycolaldehyde:NAD+ oxidoreductase, EC 1.2.1.3, 1.1.1.70
   H2O + NAD + 3-Methoxy-4-hydroxyphenylglycolaldehyde ⇌ 2 H+ + NADH + Vanillylmandelic acid  (cytosol)
   Genes: k141_343_1_1158 or k141_367_6241_3635
   KEGG R04891; MetaNetX MNXR109196

18. 5-Hydroxyindoleacetaldehyde:NAD+ oxidoreductase, EC 1.2.1.3, 1.1.1.70
   H2O + NAD + 5-Hydroxyindoleacetaldehyde ⇌ 2 H+ + NADH + 5-Hydroxyindoleacetate  (cytosol)
   Genes: k141_343_4_1167 or k141_367_6241_3635
   KEGG R04903; MetaNetX MNXR109205

19. N4-Acetylaminobutanal:NAD+ oxidoreductase, EC 1.2.1.3, 1.1.1.70
   H2O + NAD + N4-Acetylaminobutanal ⇌ 2 H+ + NADH + 4-Acetamidobutanoate  (cytosol)
   Genes: k141_343_4_1167 or k141_367_6241_3635
   KEGG R05050; MetaNetX MNXR101805

20. Chloroacetaldehyde:NAD+ oxidoreductase, EC 1.2.1.3, 1.1.1.70
   H2O + NAD + 2-Chloroethanal ⇌ 2 H+ + NADH + Chloroacetic acid  (cytosol)
   Genes: k141_343_4_1167 or k141_367_6241_3635
   KEGG R05286; MetaNetX MNXR109457

21. Aldehyde:NAD+ oxidoreductase, EC 1.2.1.3, 1.1.1.70
   H2O + NAD + Perillaldehyde ⇌ 2 H+ + NADH + Perillic acid  (cytosol)
   Genes: k141_343_4_1167 or k141_367_6241_3635
   KEGG R06366; MetaNetX MNXR110183

22. 1-octanal dehydrogenase (NAD+), EC 1.2.1.3, 1.1.1.70
   H2O + NAD + octanal ⇌ 2 H+ + NADH + octanoate  (cytosol)
   Genes: k141_343_4_1167 or k141_367_6241_3635
   MetaNetX MNXR95760

23. fatty aldehyde dehydrogenase, EC 1.2.1.3, 1.1.1.70
   H2O + NAD + 1-Octanal ⇌ 2 H+ + NADH + octanoate  (cytosol)
   Genes: k141_343_4_1167 or k141_367_6241_3635

24. 3-Butyn-1-al:NAD+ oxidoreductase, EC 1.2.1.3, 1.1.1.70
   H2O + NAD + 3-Butyn-1-al ⇌ 2 H+ + NADH + 3-Butynoate  (cytosol)
   Genes: k141_343_4_1167 or k141_367_6241_3635

Genes: k141_343_4_1167, k141_367_6241_3635, k141_343_1_1158